NAD metabolism in Streptococcus agalactiae CCUG 37739
Subsystem of AGORA2 Streptococcus agalactiae CCUG 37739, a genome-scale metabolic model of Streptococcus agalactiae CCUG 37739, version 2.01. It holds 14 reactions and 17 genes.

1. NAD Kinase (NADK), EC 2.7.1.23
   ATP + Nicotinamide adenine dinucleotide => ADP + proton + Nicotinamide adenine dinucleotide phosphate  (cytosol)
   Genes: SAG0062_RS114330
   Rhea 18632; KEGG R00104; MetaNetX MNXR101882

2. NAD kinase (dTTP) (NADK2), EC 2.7.1.23
   dTTP + Nicotinamide adenine dinucleotide => dTDP + proton + Nicotinamide adenine dinucleotide phosphate  (cytosol)
   Genes: SAG0062_RS114330
   MetaNetX MNXR94325

3. nicotinamide-nucleotide adenylyltransferase (NMNAT), EC 2.7.7.1, 2.7.7.18
   ATP + proton + NMN => Nicotinamide adenine dinucleotide + Diphosphate  (cytosol)
   Genes: SAG0062_RS112130
   Rhea 21363; KEGG R00137; MetaNetX MNXR95841

4. NMN phosphatase (NMNPH), EC 3.1.3.2
   ADP + proton + NMN => ATP + N-Ribosylnicotinamide  (cytosol)
   Genes: SAG0062_RS113880
   MetaNetX MNXR4644

5. Purine-Nucleoside Phosphorylase (PNP), EC 2.4.2.-, 2.4.2.1
   hydrogenphosphate + N-Ribosylnicotinamide <=> proton + Nicotinamide + alpha-D-Ribose 1-phosphate  (cytosol)
   Genes: (SAG0062_RS110445 or SAG0062_RS110455) or SAG0062_RS110445 or (deoD [WP_000022113.1] or WP_000173383.1)
   KEGG R02294; MetaNetX MNXR103048

6. nicotinamidase (NNAM), EC 3.5.1.19
   Water + Nicotinamide => Nicotinate + Ammonium  (cytosol)
   Genes: SAG0062_RS112190
   MetaNetX MNXR83458

7. NAPRTase (NAPRT), EC 2.4.2.11
   proton + Nicotinate + 5-Phospho-alpha-D-ribose 1-diphosphate => Nicotinate D-ribonucleotide + Diphosphate  (cytosol)
   Genes: WP_000276178.1 or SAG0062_RS119845
   MetaNetX MNXR101910

8. Nicotinate-Nucleotide Adenylyltransferase (NNATr), EC 2.7.7.1, 2.7.7.18
   ATP + proton + Nicotinate D-ribonucleotide => Deamino-NAD+ + Diphosphate  (cytosol)
   Genes: 1105259.3.1652_4.peg
   Rhea 22863; KEGG R03005; MetaNetX MNXR101978

9. NAD synthase (nh3) (NADS1), EC 6.3.1.5, 6.3.5.1
   ATP + Deamino-NAD+ + Ammonium => AMP + proton + Nicotinamide adenine dinucleotide + Diphosphate  (cytosol)
   Genes: 1105259.3.41.peg
   Rhea 21191; KEGG R00189; MetaNetX MNXR101897

10. NAD Synthase (Glutamine-Hydrolysing) (NADS2), EC 6.3.5.1
   ATP + Deamino-NAD+ + L-glutamine + Water => AMP + L-glutamate + proton + Nicotinamide adenine dinucleotide + Diphosphate  (cytosol)
   Genes: WP_001042254.1
   Rhea 24387; KEGG R00257; MetaNetX MNXR97678

11. Nicotinate-nucleotide dimethylbenzimidazole phosphoribosyltransferase (NNDMBRT), EC 2.4.2.21
   5,6-Dimethylbenzimidazole + Nicotinate D-ribonucleotide => N1-(5-Phospho-alpha-D-ribosyl)-5,6-dimethylbenzimidazole + proton + Nicotinate  (cytosol)
   MetaNetX MNXR3837

12. nucleotide phosphatase (NP1_r), EC 2.4.2.1
   proton + Nicotinate + alpha-D-Ribose 1-phosphate <=> Nicotinate D-ribonucleoside + hydrogenphosphate  (cytosol)
   Genes: (SAG0062_RS110455 or SAG0062_RS110445) or (deoD [WP_000022113.1] or WP_000173383.1)
   MetaNetX MNXR3856

13. Nicotinate D-Ribonucleotide Phosphohydrolase (NT5C), EC 3.1.3.-, 3.1.3.5
   Water + Nicotinate D-ribonucleotide => Nicotinate D-ribonucleoside + hydrogenphosphate  (cytosol)
   Genes: SAG0062_RS116485
   Rhea 30938; KEGG R03346; MetaNetX MNXR102027

14. NADH peroxidase (NPR)
   Hydrogen peroxide + proton + Nicotinamide adenine dinucleotide - reduced => 2 Water + Nicotinamide adenine dinucleotide  (cytosol)
   Genes: (SAG0062_RS119750 or QOR44_RS01585 [WP_000137254.1] or SAG0062_RS113705) or (QOR44_RS01585 [WP_000137254.1] or SAG0062_RS119750 or SAG0062_RS113705)

Genes: SAG0062_RS114330, 1105259.3.41.peg, WP_001042254.1, WP_000276178.1, SAG0062_RS119845, SAG0062_RS112130, SAG0062_RS113880, SAG0062_RS112190, 1105259.3.1652_4.peg, SAG0062_RS110455, SAG0062_RS110445, deoD, WP_000173383.1, SAG0062_RS119750, QOR44_RS01585, SAG0062_RS113705, SAG0062_RS116485